De Novo Triacylglycerol Biosynthesis TG(a-21:0/i-14:0/17:0) (PW164456)

Organism: Bos taurus
Category: Metabolic
Propagated by homology from PW039355

Summary:
A triglyceride (TG, triacylglycerol, TAG, or triacylglyceride) is an ester derived from glycerol and three fatty acids. Triglycerides are the main constituents of body fat in humans and other animals, as well as vegetable fat. They are also present in the blood to enable the bidirectional transference of adipose fat and blood glucose from the liver, and are a major component of human skin oils. (Wikipedia) De novo biosynthesis of triglycerides is also known as the phosphatidic acid pathway, and it is mainly associated with the liver and adipose tissue. All membrane-localized enzymes are coloured dark green in the image. First, dihydroxyacetone phosphate (or glycerone phosphate) from glycolysis is used by the cytosolic enzyme glycerol-3-phosphate dehydrogenase [NAD(+)] to synthesize sn-glycerol 3-phosphate. Second, the mitochondrial outer membrane enzyme glycerol-3-phosphate acyltransferase esterifies an acyl-group to the sn-1 position of sn-glycerol 3-phosphate to form 1-acyl-sn-glycerol 3-phosphate (lysophosphatidic acid or LPA). The next three steps are localized to the endoplasmic reticulum membrane. The enzyme 1-acyl-sn-glycerol-3-phosphate acyltransferase converts LPA into phosphatidic acid (1,2-diacyl-sn-glycerol 3-phosphate) by esterifying an acyl-group to the sn-2 position of the glycerol backbone. Next, magnesium-dependent phosphatidate phosphatase catalyzes the conversion of phosphatidic acid into diacylglycerol. Last, the enzyme diacylglycerol O-acyltransferase synthesizes triacylglycerol from diacylglycerol and a fatty acyl-CoA.

Reactions among these elements:
1. Dihydroxyacetone phosphate + NADH => Glycerol 3-phosphate + NAD; catalysed by Glycerol-3-phosphate dehydrogenase [NAD(+)], cytoplasmic (GPD1)
2. Anteisoheneicosanoyl-CoA + Glycerol 3-phosphate => Coenzyme A + LysoPA(a-21:0/0:0); catalysed by Glycerol-3-phosphate acyltransferase (GNPAT)
3. LysoPA(a-21:0/0:0) + Isotetradecanoyl-CoA => Coenzyme A + PA(a-21:0/i-14:0); catalysed by 1-Acyl-sn-glycerol-3-phosphate acyltransferase (AGPAT1)
4. PA(a-21:0/i-14:0) + Water => DG(a-21:0/i-14:0/0:0) + Phosphate; catalysed by Phosphatidate phosphatase
5. DG(a-21:0/i-14:0/0:0) + Heptadecanoyl-CoA => TG(a-21:0/i-14:0/17:0) + Coenzyme A; catalysed by Diacylglycerol O-acyltransferase

Proteins:
Glycerol-3-phosphate dehydrogenase [NAD(+)], cytoplasmic (GPD1, Q5EA88)

Metabolites:
Anteisoheneicosanoyl-CoA; Coenzyme A; DG(a-21:0/i-14:0/0:0); Dihydroxyacetone phosphate; Glycerol 3-phosphate; Heptadecanoyl-CoA; Hydrogen Ion; Isotetradecanoyl-CoA; LysoPA(a-21:0/0:0); NAD; NADH; PA(a-21:0/i-14:0); Phosphate; TG(a-21:0/i-14:0/17:0); Water